Organism: Mus musculus
Category: Metabolite Pathway / Metabolic
Propagated by homology from PW032825

Description
A triglyceride (TG, triacylglycerol, TAG, or triacylglyceride) is an ester derived from glycerol and three fatty acids. Triglycerides are the main constituents of body fat in humans and other animals, as well as vegetable fat. They are also present in the blood to enable the bidirectional transference of adipose fat and blood glucose from the liver, and are a major component of human skin oils. (Wikipedia) De novo biosynthesis of triglycerides is also known as the phosphatidic acid pathway, and it is mainly associated with the liver and adipose tissue. All membrane-localized enzymes are coloured dark green in the image. First, dihydroxyacetone phosphate (or glycerone phosphate) from glycolysis is used by the cytosolic enzyme glycerol-3-phosphate dehydrogenase [NAD(+)] to synthesize sn-glycerol 3-phosphate. Second, the mitochondrial outer membrane enzyme glycerol-3-phosphate acyltransferase esterifies an acyl-group to the sn-1 position of sn-glycerol 3-phosphate to form 1-acyl-sn-glycerol 3-phosphate (lysophosphatidic acid or LPA). The next three steps are localized to the endoplasmic reticulum membrane. The enzyme 1-acyl-sn-glycerol-3-phosphate acyltransferase converts LPA into phosphatidic acid (1,2-diacyl-sn-glycerol 3-phosphate) by esterifying an acyl-group to the sn-2 position of the glycerol backbone. Next, magnesium-dependent phosphatidate phosphatase catalyzes the conversion of phosphatidic acid into diacylglycerol. Last, the enzyme diacylglycerol O-acyltransferase synthesizes triacylglycerol from diacylglycerol and a fatty acyl-CoA.

Reactions among these elements
1. Dihydroxyacetone phosphate + NADH => Glycerol 3-phosphate + NAD; catalysed by Glycerol-3-phosphate dehydrogenase [NAD(+)], cytoplasmic (Gpd1)
2. Decanoyl-CoA + Glycerol 3-phosphate => Coenzyme A + LysoPA(10:0/0:0); catalysed by Glycerol-3-phosphate acyltransferase (Gpam), glycerol-3-phosphate acyltransferase
3. LysoPA(10:0/0:0) + Anteisotridecanoyl-CoA => Coenzyme A + PA(10:0/a-13:0); catalysed by 1-Acyl-sn-glycerol-3-phosphate acyltransferase (Agpat2)
4. PA(10:0/a-13:0) + Water => DG(10:0/a-13:0/0:0) + Phosphate; catalysed by Phosphatidate phosphatase (Lpin1)

Proteins
Glycerol-3-phosphate dehydrogenase [NAD(+)], cytoplasmic (Gpd1, P13707); Glycerol-3-phosphate dehydrogenase [NAD(+)], cytoplasmic (Gpd1, Q5DTS5); Glycerol-3-phosphate acyltransferase; 1-acyl-sn-glycerol-3-phosphate acyltransferase

Genes in the diagram
Gpam, Agpat1, Lpin1, Dgat1

Metabolites
Anteisotridecanoyl-CoA; Coenzyme A; Decanoyl-CoA; DG(10:0/a-13:0/0:0); Dihydroxyacetone phosphate; Glycerol 3-phosphate; Hydrogen Ion; LysoPA(10:0/0:0); NAD; NADH; PA(10:0/a-13:0); Phosphate; TG(10:0/a-13:0/16:0); Water

References
PMID 3027100, PMID 3755721, PMID 3015943, PMID 1721057, PMID 16682971, PMID 16141072, PMID 9299423, PMID 14656967, PMID 15367102, PMID 11792863, PMID 11138012, PMID 9789033

Pathway: De Novo Triacylglycerol Biosynthesis TG(10:0/a-13:0/16:0) (SMP0139590, PW141258)